bin.2 (chinnyy/Gapseq_sponge_MAGs), a genome-scale metabolic model of an organism or community that the file does not name: subsystems with one or two reactions (part 2 of 2)
The model file names no subsystems; reactions are grouped by the subsystem or pathway that their identifiers have in BiGG, VMH, KEGG or MetaCyc, so a group may be only a fragment of its pathway.

L-tryptophan degradation X (mammalian, via tryptamine)
- NADP + Glycerol ⇌ H+ + NADPH + D-Glyceraldehyde in the cytosol. Glycerol:NADP+ oxidoreductase (EC 1.1.1.21, 1.1.1.139), encoded by contig_16_1690767_1690066.

pyruvate fermentation to butanol I
- NADP + Glycerol ⇌ H+ + NADPH + D-Glyceraldehyde in the cytosol. Glycerol:NADP+ oxidoreductase (EC 1.1.1.21, 1.1.1.139), encoded by contig_16_1690767_1690066.

detoxification of reactive carbonyls in chloroplasts
- NADP + Glycerol ⇌ H+ + NADPH + D-Glyceraldehyde in the cytosol. Glycerol:NADP+ oxidoreductase (EC 1.1.1.21, 1.1.1.139), encoded by contig_16_1690767_1690066.

ethylene glycol biosynthesis (engineered)
- NADP + Glycerol ⇌ H+ + NADPH + D-Glyceraldehyde in the cytosol. Glycerol:NADP+ oxidoreductase (EC 1.1.1.21, 1.1.1.139), encoded by contig_16_1690767_1690066.

pseudouridine degradation
- Uracil + ribose-5-phosphate ⇌ H2O + Pseudouridine 5'-phosphate in the cytosol. uracil hydro-lyase (adding D-ribose 5-phosphate;pseudouridine-5'-phosphate-forming) (EC 4.2.1.70), encoded by contig_16_1993585_1994247.
- Uracil + alpha-D-Ribose 5-phosphate ⇌ H2O + Pseudouridine 5'-phosphate in the cytosol. uracil hydro-lyase (adding D-ribose 5-phosphate;pseudouridine-5'-phosphate-forming) (EC 4.2.1.70), encoded by contig_16_1993585_1994247.

pyruvate fermentation to hexanol (engineered)
- H+ + NADH + Crotonyl-CoA → NAD + Butyryl-CoA in the cytosol. Butanoyl-CoA:(acceptor) 2,3-oxidoreductase (EC 1.3.1.44), encoded by contig_16_231438_232364.
- H+ + NADH + (2E)-Hexenoyl-CoA → NAD + Hexanoyl-CoA in the cytosol. trans-2-hexenoyl-CoA  reductase (NAD+) (EC 1.3.1.44), encoded by contig_16_231438_232364.

pyruvate fermentation to butanol II (engineered)
- H+ + NADH + Crotonyl-CoA → NAD + Butyryl-CoA in the cytosol. Butanoyl-CoA:(acceptor) 2,3-oxidoreductase (EC 1.3.1.44), encoded by contig_16_231438_232364.
- H+ + NADH + (2E)-Hexenoyl-CoA → NAD + Hexanoyl-CoA in the cytosol. trans-2-hexenoyl-CoA  reductase (NAD+) (EC 1.3.1.44), encoded by contig_16_231438_232364.

L-leucine degradation IV (Stickland reaction)
- H+ + NADH + Crotonyl-CoA → NAD + Butyryl-CoA in the cytosol. Butanoyl-CoA:(acceptor) 2,3-oxidoreductase (EC 1.3.1.44), encoded by contig_16_231438_232364.
- H+ + NADH + (2E)-Hexenoyl-CoA → NAD + Hexanoyl-CoA in the cytosol. trans-2-hexenoyl-CoA  reductase (NAD+) (EC 1.3.1.44), encoded by contig_16_231438_232364.

reductive acetyl coenzyme A pathway I (homoacetogenic bacteria)
- NADP + 5-10-Methylenetetrahydrofolate ⇌ NADPH + 5-10-Methenyltetrahydrofolate in the cytosol. 5,10-methylenetetrahydrofolate:NADP+ oxidoreductase (EC 1.5.1.5), encoded by contig_16_537593_536877.
- H2O + 5-10-Methenyltetrahydrofolate ⇌ H+ + 10-Formyltetrahydrofolate in the cytosol. 5,10-Methenyltetrahydrofolate 5-hydrolase(decyclizing) (EC 3.5.4.9), encoded by contig_16_537593_536877.

formate assimilation into 5,10-methylenetetrahydrofolate
- NADP + 5-10-Methylenetetrahydrofolate ⇌ NADPH + 5-10-Methenyltetrahydrofolate in the cytosol. 5,10-methylenetetrahydrofolate:NADP+ oxidoreductase (EC 1.5.1.5), encoded by contig_16_537593_536877.
- H2O + 5-10-Methenyltetrahydrofolate ⇌ H+ + 10-Formyltetrahydrofolate in the cytosol. 5,10-Methenyltetrahydrofolate 5-hydrolase(decyclizing) (EC 3.5.4.9), encoded by contig_16_537593_536877.

formaldehyde oxidation VII (THF pathway)
- NADP + 5-10-Methylenetetrahydrofolate ⇌ NADPH + 5-10-Methenyltetrahydrofolate in the cytosol. 5,10-methylenetetrahydrofolate:NADP+ oxidoreductase (EC 1.5.1.5), encoded by contig_16_537593_536877.
- H2O + 5-10-Methenyltetrahydrofolate ⇌ H+ + 10-Formyltetrahydrofolate in the cytosol. 5,10-Methenyltetrahydrofolate 5-hydrolase(decyclizing) (EC 3.5.4.9), encoded by contig_16_537593_536877.

L-arginine biosynthesis II (acetyl cycle)
- Ornithine + Carbamoylphosphate ⇌ H+ + Phosphate + Citrulline in the cytosol. Carbamoyl-phosphate:L-ornithine carbamoyltransferase (EC 2.1.3.3), encoded by contig_16_1360935_1361828.

L-citrulline biosynthesis
- Ornithine + Carbamoylphosphate ⇌ H+ + Phosphate + Citrulline in the cytosol. Carbamoyl-phosphate:L-ornithine carbamoyltransferase (EC 2.1.3.3), encoded by contig_16_1360935_1361828.

L-citrulline degradation
- Ornithine + Carbamoylphosphate ⇌ H+ + Phosphate + Citrulline in the cytosol. Carbamoyl-phosphate:L-ornithine carbamoyltransferase (EC 2.1.3.3), encoded by contig_16_1360935_1361828.

urea cycle
- Ornithine + Carbamoylphosphate ⇌ H+ + Phosphate + Citrulline in the cytosol. Carbamoyl-phosphate:L-ornithine carbamoyltransferase (EC 2.1.3.3), encoded by contig_16_1360935_1361828.

L-ornithine degradation II (Stickland reaction)
- Ornithine + Carbamoylphosphate ⇌ H+ + Phosphate + Citrulline in the cytosol. Carbamoyl-phosphate:L-ornithine carbamoyltransferase (EC 2.1.3.3), encoded by contig_16_1360935_1361828.

L-arginine biosynthesis IV (archaebacteria)
- Ornithine + Carbamoylphosphate ⇌ H+ + Phosphate + Citrulline in the cytosol. Carbamoyl-phosphate:L-ornithine carbamoyltransferase (EC 2.1.3.3), encoded by contig_16_1360935_1361828.

PWY-8187
- Ornithine + Carbamoylphosphate ⇌ H+ + Phosphate + Citrulline in the cytosol. Carbamoyl-phosphate:L-ornithine carbamoyltransferase (EC 2.1.3.3), encoded by contig_16_1360935_1361828.

purine nucleobases degradation I (anaerobic)
- H2O + 5-10-Methenyltetrahydrofolate ⇌ H+ + 10-Formyltetrahydrofolate in the cytosol. 5,10-Methenyltetrahydrofolate 5-hydrolase(decyclizing) (EC 3.5.4.9), encoded by contig_16_537593_536877.

L-histidine degradation III
- H2O + 5-10-Methenyltetrahydrofolate ⇌ H+ + 10-Formyltetrahydrofolate in the cytosol. 5,10-Methenyltetrahydrofolate 5-hydrolase(decyclizing) (EC 3.5.4.9), encoded by contig_16_537593_536877.

tetrahydrofolate salvage from 5,10-methenyltetrahydrofolate
- H2O + 5-10-Methenyltetrahydrofolate ⇌ H+ + 10-Formyltetrahydrofolate in the cytosol. 5,10-Methenyltetrahydrofolate 5-hydrolase(decyclizing) (EC 3.5.4.9), encoded by contig_16_537593_536877.

chorismate biosynthesis from 3-dehydroquinate
- 5-O--1-Carboxyvinyl-3-phosphoshikimate → Phosphate + Chorismate in the cytosol. 5-O-(1-Carboxyvinyl)-3-phosphoshikimate phosphate-lyase (chorismate-forming) (EC 4.2.3.5, 4.6.1.4), encoded by contig_16_79348_78530.

3-dehydroquinate biosynthesis I
- H2O + Phosphoenolpyruvate + D-Erythrose4-phosphate → Phosphate + DAHP in the cytosol. Phosphoenolpyruvate:D-erythrose-4-phosphate C-(1-carboxyvinyl)transferase (phosphate hydrolysing, 2-carboxy-2-oxoethyl-forming) (EC 2.5.1.54, 4.1.2.15), encoded by contig_16_1599245_1600294.

propanoyl CoA degradation I
- ATP + Propionyl-CoA + H2CO3 → H+ + Phosphate + ADP + D-methylmalonyl-CoA in the cytosol. Propanoyl-CoA:carbon-dioxide ligase (ADP-forming) (EC 6.4.1.3), encoded by contig_16_1312653_1314062.
- 4 H+ + ATP + Butyryl-CoA + H2CO3 → Phosphate + ADP + Ethylmalonyl-CoA in the cytosol. butanoyl-CoA:carbon-dioxide ligase (ADP-forming) (EC 6.4.1.3), encoded by contig_16_1312653_1314062.

methylglyoxal degradation II
- H+ + NADPH + 2-Oxopropanal → NADP + L-Lactaldehyde in the cytosol. (S)-Lactaldehyde:NADP+ oxidoreductase (EC 1.1.1.283), encoded by contig_16_1690767_1690066.

L-lysine degradation III
- NAD + H2O + 5-Oxopentanoate ⇌ 2 H+ + NADH + Glutarate in the cytosol. glutarate-semialdehyde:NAD+ oxidoreductase (EC 1.2.1.20), encoded by contig_16_1230446_1229115.

sphingosine and sphingosine-1-phosphate metabolism
- H+ + NADPH + 2-trans-Hexadecenal → NADP + Hexadecanal in the cytosol. hexadecanal:NADP+ delta2-oxidoreductase (EC 1.3.1.27), encoded by contig_16_424821_426191.

methylglyoxal degradation VI
- NAD + D-Lactaldehyde ⇌ H+ + NADH + 2-Oxopropanal in the cytosol. (R)-Lactaldehyde:NAD+ oxidoreductase (EC 1.1.1.78), encoded by contig_16_1690767_1690066.

1,2-propanediol biosynthesis from lactate (engineered)
- NADP + 1,2-Propanediol ⇌ H+ + NADPH + Lactaldehyde in the cytosol. Propane-1,2-diol:NAD+ 1-oxidoreductase (EC 1.1.1.21, 1.1.1.139), encoded by contig_16_1690767_1690066.
- NADP + (2S)-propane-1,2-diol ⇌ H+ + NADPH + L-Lactaldehyde in the cytosol. Propane-1,2-diol:NAD+ 1-oxidoreductase (EC 1.1.1.21, 1.1.1.139), encoded by contig_16_1690767_1690066.

L-histidine biosynthesis
- 2-Oxoglutarate + L-histidinol-phosphate ⇌ L-Glutamate + imidazole acetol-phosphate in the cytosol. 5-Amino-2-oxopentanoate:2-oxoglutarate aminotransferase (EC 2.6.1.9), encoded by contig_16_1427807_1428928.

2-methylcitrate cycle I
- Methylisocitrate ⇌ H2O + cis-2-Methylaconitate in the cytosol. (2S,3R)-3-Hydroxybutane-1,2,3-tricarboxylate hydro-lyase (EC 4.2.1.99), encoded by contig_16_1743732_1746212.

2-methylcitrate cycle II
- Methylisocitrate ⇌ H2O + cis-2-Methylaconitate in the cytosol. (2S,3R)-3-Hydroxybutane-1,2,3-tricarboxylate hydro-lyase (EC 4.2.1.99), encoded by contig_16_1743732_1746212.

molybdenum cofactor biosynthesis
- H2O [cytosol] + ATP [cytosol] + Mn2+ [extracellular space] → H+ [cytosol] + Phosphate [cytosol] + ADP [cytosol] + Mn2+ [cytosol]. ABC-type manganese permease complex (EC 3.6.3.35, 3.A.1.15.-, 7.2.2.c), encoded by contig_16_665523_666278.
- H2O [cytosol] + ATP [cytosol] + Molybdate [extracellular space] → H+ [cytosol] + Phosphate [cytosol] + ADP [cytosol] + Molybdate [cytosol]. ATP phosphohydrolase (molybdate-importing) (EC 3.6.3.29, 3.A.1.8.-), encoded by contig_16_1759567_1758995.

ATP-driven transport
- H2O [cytosol] + ATP [cytosol] + L-Lysine [extracellular space] → H+ [cytosol] + Phosphate [cytosol] + ADP [cytosol] + L-Lysine [cytosol]. ATP phosphohydrolase (polar-amino-acid-importing) (EC 3.6.3.21), encoded by contig_16_1020717_1020226 or contig_16_971070_970405.
- H2O [cytosol] + ATP [cytosol] + L-Arginine [extracellular space] → H+ [cytosol] + Phosphate [cytosol] + ADP [cytosol] + L-Arginine [cytosol]. ATP phosphohydrolase (polar-amino-acid-importing) (EC 3.6.3.21, 3.A.1.3.-), encoded by contig_16_1020717_1020226 or contig_16_971070_970405.

ORN transport
- H2O [cytosol] + ATP [cytosol] + Ornithine [extracellular space] → H+ [cytosol] + Phosphate [cytosol] + ADP [cytosol] + Ornithine [cytosol]. ornithine transport via ABC system (EC 3.6.3.21), encoded by contig_16_971070_970405.

arsenic detoxification (yeast)
- H2O [cytosol] + ATP [cytosol] + fe3 [extracellular space] → H+ [cytosol] + Phosphate [cytosol] + ADP [cytosol] + fe3 [cytosol]. ATP phosphohydrolase (ferric-ion-transporting) (EC 3.6.3.30, 7.2.2.e), encoded by contig_16_665523_666278 or contig_16_1802445_1803215 or contig_16_493565_494323 or contig_16_490994_491836 or contig_16_1759567_1758995.

arsenate detoxification III (mycothiol)
- H2O [cytosol] + ATP [cytosol] + fe3 [extracellular space] → H+ [cytosol] + Phosphate [cytosol] + ADP [cytosol] + fe3 [cytosol]. ATP phosphohydrolase (ferric-ion-transporting) (EC 3.6.3.30, 7.2.2.e), encoded by contig_16_665523_666278 or contig_16_1802445_1803215 or contig_16_493565_494323 or contig_16_490994_491836 or contig_16_1759567_1758995.

arsenate detoxification II
- H2O [cytosol] + ATP [cytosol] + fe3 [extracellular space] → H+ [cytosol] + Phosphate [cytosol] + ADP [cytosol] + fe3 [cytosol]. ATP phosphohydrolase (ferric-ion-transporting) (EC 3.6.3.30, 7.2.2.e), encoded by contig_16_665523_666278 or contig_16_1802445_1803215 or contig_16_493565_494323 or contig_16_490994_491836 or contig_16_1759567_1758995.

biotin-carboxyl carrier protein assembly
- Acetyl-CoA + carboxybiotin → BIOT + Malonyl-CoA in the cytosol. Acetyl-CoA carbon-dioxide ligase (EC 2.1.3.15), encoded by contig_16_1312626_1314062.
- Acetyl-CoA + Carboxybiotin-carboxyl-carrier protein → Malonyl-CoA + Holo-[carboxylase] in the cytosol. Acetyl-CoA:carbon-dioxide ligase (ADP-forming) (EC 2.1.3.15), encoded by contig_16_1312626_1314062.

glyoxylate assimilation
- Acetyl-CoA + carboxybiotin → BIOT + Malonyl-CoA in the cytosol. Acetyl-CoA carbon-dioxide ligase (EC 2.1.3.15), encoded by contig_16_1312626_1314062.
- Acetyl-CoA + Carboxybiotin-carboxyl-carrier protein → Malonyl-CoA + Holo-[carboxylase] in the cytosol. Acetyl-CoA:carbon-dioxide ligase (ADP-forming) (EC 2.1.3.15), encoded by contig_16_1312626_1314062.

candicidin biosynthesis
- Acetyl-CoA + carboxybiotin → BIOT + Malonyl-CoA in the cytosol. Acetyl-CoA carbon-dioxide ligase (EC 2.1.3.15), encoded by contig_16_1312626_1314062.
- Acetyl-CoA + Carboxybiotin-carboxyl-carrier protein → Malonyl-CoA + Holo-[carboxylase] in the cytosol. Acetyl-CoA:carbon-dioxide ligase (ADP-forming) (EC 2.1.3.15), encoded by contig_16_1312626_1314062.

Transport, chloroplast
- H2O [cytosol] + ATP [cytosol] + Na+ [cytosol] → H+ [cytosol] + Phosphate [cytosol] + ADP [cytosol] + Na+ [extracellular space]. Na(+)-transporting ATPase (EC 3.6.3.7, 7.2.2.1, 7.2.2.3), encoded by contig_16_856282_857598 or contig_16_297279_296719.
- NAD [extracellular space] ⇌ NAD [cytosol]. NAD transport, nuclear through pores, encoded by contig_16_458605_458075.

L-homocysteine biosynthesis
- O-Acetyl-L-serine + H2S2O3 + trdrd → H+ + Acetate + L-Cysteine + Sulfite + trdox in the cytosol. O3-acetyl-L-serine:thiosulfate 2-amino-2-carboxyethyltransferase (reducing, L-cysteine-forming) (EC 2.5.1.47), encoded by contig_16_1891471_1892391.

S-methyl-5-thio-alpha-D-ribose 1-phosphate degradation II
- O-Acetyl-L-serine + H2S2O3 + trdrd → H+ + Acetate + L-Cysteine + Sulfite + trdox in the cytosol. O3-acetyl-L-serine:thiosulfate 2-amino-2-carboxyethyltransferase (reducing, L-cysteine-forming) (EC 2.5.1.47), encoded by contig_16_1891471_1892391.

S-methyl-5-thio-alpha-D-ribose 1-phosphate degradation III
- O-Acetyl-L-serine + H2S2O3 + trdrd → H+ + Acetate + L-Cysteine + Sulfite + trdox in the cytosol. O3-acetyl-L-serine:thiosulfate 2-amino-2-carboxyethyltransferase (reducing, L-cysteine-forming) (EC 2.5.1.47), encoded by contig_16_1891471_1892391.

queuosine biosynthesis
- Base Q + tRNA guanine ⇌ H+ + Guanine + tRNA queuine in the cytosol. tRNA-guanine:queuine tRNA-ribosyltransferase (EC 2.4.2.29), encoded by contig_16_879087_879986.

queuosine biosynthesis III (queuosine salvage)
- Base Q + tRNA guanine ⇌ H+ + Guanine + tRNA queuine in the cytosol. tRNA-guanine:queuine tRNA-ribosyltransferase (EC 2.4.2.29), encoded by contig_16_879087_879986.

L-lysine biosynthesis VI
- 2-Oxoglutarate + LL-2,6-Diaminopimelate → H+ + L-Glutamate + H2O + tetrahydrodipicolinate in the cytosol. LL-2,6-diaminoheptanedioate:2-oxoglutarate aminotransferase (EC 2.6.1.83), encoded by contig_16_1134912_1133785.

NAD phosphorylation and transhydrogenation
- NADH [cytosol] + NADP [cytosol] + 2 H+ [extracellular space] → 2 H+ [cytosol] + NAD [cytosol] + NADPH [cytosol]. NAD(P) transhydrogenase (periplasm) (EC 1.6.1.2, 1.6.1.3, 1.6.1.1), encoded by contig_16_186259_185156.

NAD phosphorylation and dephosphorylation
- NADH [cytosol] + NADP [cytosol] + 2 H+ [extracellular space] → 2 H+ [cytosol] + NAD [cytosol] + NADPH [cytosol]. NAD(P) transhydrogenase (periplasm) (EC 1.6.1.2, 1.6.1.3, 1.6.1.1), encoded by contig_16_186259_185156.

acetoin degradation
- NAD + CoA + ACTN → H+ + NADH + Acetyl-CoA + Acetaldehyde in the cytosol. acetyl-CoA:acetoin O-acetyltransferase (EC 2.3.1.190), encoded by contig_16_481352_482224.

bile acids epimerization
- H+ + NADH + (5beta,7alpha,12alpha)-7,12-dihydroxy-3-oxocholan-24-oate ⇌ NAD + (3beta,5beta,7alpha,12alpha)-3,7,12-trihydroxycholan-24-oate in the cytosol. 3beta-hydroxysteroid dehydrogenase (EC 1.1.1.391), encoded by contig_16_1690767_1690066.
- H+ [cytosol] + NADH [cytosol] + (5beta,7alpha,12alpha)-7,12-dihydroxy-3-oxocholan-24-oate [extracellular space] ⇌ NAD [cytosol] + (3beta,5beta,7alpha,12alpha)-3,7,12-trihydroxycholan-24-oate [extracellular space]. 3-beta hydroxysteroid dehydrogenase, NAD+ dependent (EC 1.1.1.391), encoded by contig_16_1690767_1690066.

iso-bile acids biosynthesis I
- H+ + NADH + (5beta,7alpha,12alpha)-7,12-dihydroxy-3-oxocholan-24-oate ⇌ NAD + (3beta,5beta,7alpha,12alpha)-3,7,12-trihydroxycholan-24-oate in the cytosol. 3beta-hydroxysteroid dehydrogenase (EC 1.1.1.391), encoded by contig_16_1690767_1690066.
- H+ [cytosol] + NADH [cytosol] + (5beta,7alpha,12alpha)-7,12-dihydroxy-3-oxocholan-24-oate [extracellular space] ⇌ NAD [cytosol] + (3beta,5beta,7alpha,12alpha)-3,7,12-trihydroxycholan-24-oate [extracellular space]. 3-beta hydroxysteroid dehydrogenase, NAD+ dependent (EC 1.1.1.391), encoded by contig_16_1690767_1690066.

Cysteine Metabolism
- H2O + Adenosine 3-5-bisphosphate → Phosphate + AMP in the cytosol. Adenosine 3',5'-bisphosphate 3'-phosphohydrolase (EC 3.1.3.7), no gene assigned.

Taurine and hypotaurine metabolism
- Phosphate + Acetyl-CoA ⇌ CoA + Acetylphosphate in the cytosol. acetyl-CoA:phosphate acetyltransferase (EC 2.3.1.8), no gene assigned.
- ATP + Acetate ⇌ ADP + Acetylphosphate in the cytosol. ATP:acetate phosphotransferase (EC 2.7.2.15, 2.7.2.1), no gene assigned.

Fatty Acid Degradation
- 2 Acetyl-CoA ⇌ CoA + Acetoacetyl-CoA in the cytosol. Acetyl-CoA:acetyl-CoA C-acetyltransferase (EC 2.3.1.16, 2.3.1.9), no gene assigned.

Pentose and glucuronate interconversions
- Glucose-1-phosphate + UTP ⇌ PPi + UDP-glucose in the cytosol. UTP:alpha-D-glucose-1-phosphate uridylyltransferase (EC 2.7.7.64, 2.7.7.9), no gene assigned.

superpathway of chorismate metabolism
- H2O + GTP → 2 H+ + Formate + 7,8-Dihydroneopterin 3'-triphosphate in the cytosol. GTP 7,8-8,9-dihydrolase (EC 3.5.4.16), no gene assigned.

Thiamine metabolism
- ATP + Thiamin → H+ + TPP + AMP in the cytosol. ATP:thiamine diphosphotransferase (EC 2.7.6.2), no gene assigned.
- Pyruvate + H+ + Glyceraldehyde3-phosphate → CO2 + 1-deoxy-D-xylulose5-phosphate in the cytosol. 1-Deoxy-D-xylulose-5-phosphate pyruvate-lyase (carboxylating) (EC 2.2.1.7), no gene assigned.

Carbon fixation in photosynthetic organisms
- Phosphate + D-fructose-6-phosphate → H2O + D-Erythrose4-phosphate + Acetylphosphate in the cytosol. D-fructose-6-phosphate D-erythrose-4-phosphate-lyase (adding phosphate; acetyl-phosphate-forming) (EC 4.1.2.22), no gene assigned.

Fructose and mannose metabolism
- ATP + D-Fructose → H+ + ADP + D-fructose-1-phosphate in the cytosol. ATP:D-fructose 1-phosphotransferase (EC 2.7.1.3), no gene assigned.

One carbon pool by folate
- NAD + Tetrahydrofolate ⇌ H+ + NADH + Dihydrofolate in the cytosol. 5,6,7,8-Tetrahydrofolate:NAD+ oxidoreductase (EC 1.5.1.3, 1.5.1.4), no gene assigned.

Central Metabolism
- Isobutyryl-CoA ⇌ Butyryl-CoA in the cytosol. 2-Methylpropanoyl-CoA CoA-carbonylmutase (EC 5.4.99.13), no gene assigned.

superpathway of (Kdo)2-lipid A biosynthesis
- D-Arabinose5-phosphate ⇌ D-Ribulose5-phosphate in the cytosol. D-arabinose-5-phosphate aldose-ketose-isomerase (EC 5.3.1.13), no gene assigned.

Synthesis and degradation of ketone bodies
- H2O + Acetyl-CoA + Acetoacetyl-CoA → H+ + CoA + HMG-CoA in the cytosol. acetyl-CoA:acetoacetyl-CoA C-acetyltransferase (thioester-hydrolysing, carboxymethyl-forming) (EC 2.3.3.10, 4.1.3.5), no gene assigned.

L-lysine biosynthesis I
- Pyruvate + L-Aspartate4-semialdehyde → H+ + H2O + (2S,4S)-4-Hydroxy-2,3,4,5-tetrahydrodipicolinate in the cytosol. L-Aspartate-4-semialdehyde hydro-lyase (adding pyruvate and cyclizing) (EC 4.3.3.7, 4.2.1.52), no gene assigned.

Vitamin B6 metabolism
- L-Glutamine + Glyceraldehyde3-phosphate + D-Ribulose5-phosphate → H+ + L-Glutamate + 3 H2O + Phosphate + Pyridoxal phosphate in the cytosol. Pyridoxal 5-phosphate synthase, no gene assigned.

Fatty acid biosynthesis
- Malonyl-CoA + ACP → CoA + Malonyl-acyl-carrierprotein- in the cytosol. Malonyl-CoA:[acyl-carrier-protein] S-malonyltransferase (EC 2.3.1.39), no gene assigned.

Lipid A-core biosynthesis (E. coli K-12)
- ADP-L-glycero-D-manno-heptose + kdo2-lipid a → ADP + heptosyl-kdo2-lipidA in the cytosol. heptosyltransferase I (LPS core synthesis) (EC 2.4.-.-), no gene assigned.
- ADP-L-glycero-D-manno-heptose + heptosyl-kdo2-lipidA ⇌ ADP + heptosyl-heptosyl-kdo2-lipidA in the cytosol. heptosyltransferase II (LPS core synthesis) (EC 2.-.-.-), no gene assigned.

superpathway of phospholipid biosynthesis I (bacteria)
- Glycerol-3-phosphate + strcoa → CoA + 1-octadecanoyl-sn-glycerol 3-phosphate in the cytosol. acyl-CoA:sn-glycerol-3-phosphate 1-O-acyltransferase (EC 2.3.1.15), no gene assigned.

Threonine and Lysine Metabolism
- 2 H+ + NADPH + NH3 + tetrahydrodipicolinate ⇌ NADP + meso-2,6-Diaminopimelate in the cytosol. diaminopimelate dehydrogenase, no gene assigned.

Polyketide sugar unit biosynthesis
- NADP + dTDP-rhamnose ⇌ H+ + NADPH + dTDP-4-oxo-6-deoxy-D-glucose in the cytosol. dTDP-6-deoxy-L-mannose:NADP+ 4-oxidoreductase (3,5-epimerizing) (EC 1.1.1.-), no gene assigned.

5'-deoxyadenosine degradation I
- Phosphate + 5'-Deoxyadenosine → Adenine + 5-Deoxyribose-1-phosphate in the cytosol. 5-deoxyadenosine phosphorylase, no gene assigned.

Pyruvate metabolism
- NAD + H2O + 2-Oxopropanal → Pyruvate + 2 H+ + NADH in the cytosol. ALDEHYDE DEHYDROGENASE (EC 1.2.1.3, 1.1.1.70), no gene assigned.

Methane metabolism
- H2O + D-fructose-1,6-bisphosphate → Phosphate + D-fructose-6-phosphate in the cytosol. D-Fructose-1,6-bisphosphate 1-phosphohydrolase (EC 3.1.3.11), no gene assigned.